4-coumarate degradation (aerobic) in an organism or community that the file does not name
Subsystem of C_beijerinckii_791 (DriesClose/Validation-PaRMMoSaHN), a genome-scale metabolic model of an organism or community that the file does not name. It holds 3 reactions and 5 genes.

1. Ferulate:CoA ligase (AMP-forming) (rxn01571_c0), EC 6.2.1.34
   ATP + CoA + Ferulate → PPi + H+ + AMP + Feruloyl-CoA  (cytosol)
   Genes: HFBJIN_10905

2. vanillin:NAD oxidoreductase (rxn03969_c0), EC 1.2.1.67
   H2O + NAD + Vanillin → 2 H+ + NADH + Vanillate  (cytosol)
   Genes: HFBJIN_04055 or HFBJIN_11770 or HFBJIN_13430 or HFBJIN_25270

3. Vanillin: NAD oxidoreductase (34dhbald) (rxn12681_c0), EC 1.2.1.67
   H2O + NAD + Protocatechualdehyde ⇌ H+ + NADH + Protocatechuate  (cytosol)
   Genes: HFBJIN_04055 or HFBJIN_11770 or HFBJIN_13430 or HFBJIN_25270